One subsystem of 1282.4634 (emmamglass/PATHGENN), a genome-scale metabolic model of Staphylococcus epidermidis: 11 reactions and 13 genes.
The model file names no subsystems; reactions are grouped by the subsystem or pathway that their identifiers have in BiGG, VMH, KEGG or MetaCyc, so a group may be only a fragment of its pathway.
Gene identifiers with a prefix, such as ser:SERP1701, appear to be sequence matches in KEGG and can belong to other species.

reaction | equation | compartment | EC | gene rule | PMID
Thiamin Hydrolase | Toxopyrimidine + 4-Methyl-5--2-hydroxyethyl-thiazole -> H2O + Thiamin | cytosol | 3.5.99.2 | ser:SERP1701 | -
Thiamine Pyrophosphokinase | ATP + Thiamin <-> AMP + TPP + H+ | cytosol | 2.7.6.2 | sep:SE0898 | -
Thiamin Diphosphate Phosphohydrolase | H2O + TPP <-> Phosphate + H+ + Thiamine phosphate | cytosol | 3.6.1.15 | psuu:Psuf_007680 or sepp:SEB_00876 or cchv:BTM20_06600 | -
Rxnqt-4191.D | Thiamine phosphate + H2O -> Thiamin + Phosphate + H+ | cytosol | 3.1.3.-, 3.1.3.100, 3.1.3.2 | psuu:Psuf_007680 or sepp:SEB_00876 or cchv:BTM20_06600 or llm:llmg_1854 or ser:SERP2208 | -
ATP:thiamine phosphotransferase | ADP + Thiamine phosphate -> ATP + Thiamin | cytosol | 2.7.1.89 | ooi:A6A10_01560 | -
Tmp-Ppase | H+ + 4-Methyl-5--2-phosphoethyl-thiazole + 4-Amino-2-methyl-5-diphosphomethylpyrimidine <-> PPi + Thiamine phosphate | cytosol | 2.5.1.3 | ser:SERP1698 | -
glycine oxidase | Glycine -> Iminoglycine + 2 H+ | cytosol | 1.4.3.19 | ser:SERP2071 | -
Hydroxyethylthiazole Kinase | ATP + 4-Methyl-5--2-hydroxyethyl-thiazole <-> 4-Methyl-5--2-phosphoethyl-thiazole + ADP + H+ | cytosol | 2.7.1.50 | ser:SERP1699 | -
2-(2-carboxy-4-methylthiazol-5-yl)ethyl phosphate isomerase | (2R,5Z)-4-methyl-5-[2-(phosphonatooxy)ethylidene]-2,5-dihydro-1,3-thiazole-2-carboxylate -> 2-(2-Carboxy-4-methylthiazol-5-yl)ethyl phosphate | cytosol | 5.3.99.10 | sep:SE2057 | -
Hydroxymethylpyrimidine Kinase (Phosphorylating) | ATP + Toxopyrimidine <-> ADP + H+ + 4-Amino-5-phosphomethyl-2-methylpyrimidine | cytosol | 2.7.1.49 | ser:SERP1700 | -
Hydroxymethylpyrimidine Phosphokinase | 4-Amino-5-phosphomethyl-2-methylpyrimidine + ATP <-> 4-Amino-2-methyl-5-diphosphomethylpyrimidine + ADP | cytosol | 2.7.4.7 | ser:SERP1700 | -

Genes: psuu:Psuf_007680, sepp:SEB_00876, cchv:BTM20_06600, llm:llmg_1854, ser:SERP2208, ooi:A6A10_01560, ser:SERP1701, ser:SERP2071, ser:SERP1699, sep:SE0898, sep:SE2057, ser:SERP1700, ser:SERP1698

Subsystem: Thiamine metabolism